Lactobacillus florum 8D (Tjmoutinho/Lactobacillus): Propanoate metabolism
Organism: Fructilactobacillus florum
6 reactions and 6 genes.
The model file names no subsystems; reactions are grouped by the subsystem or pathway that their identifiers have in BiGG, VMH, KEGG or MetaCyc, so a group may be only a fragment of its pathway.

1. (S)-2-Methyl-3-oxopropanoyl-CoA:pyruvate carboxyltransferase, EC 2.1.3.1
   Pyruvate + D-methylmalonyl-CoA <-> Oxaloacetate + Propionyl-CoA  (cytosol)
   Genes: 1221538_._3_._peg_._874

2. Malonyl-CoA:pyruvate carboxytransferase, EC 2.1.3.1
   Pyruvate + Malonyl-CoA <-> Acetyl-CoA + Oxaloacetate  (cytosol)
   Genes: 1221538_._3_._peg_._874

3. propanoyl-CoA:phosphate propanoyltransferase, EC 2.3.1.-, 2.3.1.222, 2.3.1.8
   Phosphate + Propionyl-CoA <-> CoA + Propionyl phosphate  (cytosol)
   Genes: 1221538_._3_._peg_._827

4. ATP:propanoate phosphotransferase, EC 2.7.2.1, 2.7.2.15
   ATP + Propionate <-> ADP + Propionyl phosphate  (cytosol)
   Genes: 1221538_._3_._peg_._1259

5. 3-oxopropanoate:NADP+ oxidoreductase (CoA-malonylating), EC 1.2.1.-, 1.2.1.18, 1.2.1.75
   NADP + CoA + 3-Oxopropanoate <-> NADPH + H+ + Malonyl-CoA  (cytosol)
   Genes: 1221538_._3_._peg_._31

6. 2-Hydroxybutyrate:NAD+ oxidoreductase, EC 1.1.1.27
   NAD + 2-Hydroxybutyrate <-> NADH + H+ + 2-Oxobutyrate  (cytosol)
   Genes: 1221538_._3_._peg_._315 or 1221538_._3_._peg_._771

Genes: 1221538_._3_._peg_._874, 1221538_._3_._peg_._31, 1221538_._3_._peg_._827, 1221538_._3_._peg_._1259, 1221538_._3_._peg_._315, 1221538_._3_._peg_._771